Peptidoglycan biosynthesis in an organism or community that the file does not name
Subsystem of bin9.mdl (vicru93/Community-scale-metabolic-modelling-in-AD), a genome-scale metabolic model of an organism or community that the file does not name. It holds 5 reactions and 10 genes.
The model file names no subsystems; reactions are grouped by the subsystem or pathway that their identifiers have in BiGG, VMH, KEGG or MetaCyc, so a group may be only a fragment of its pathway.

reaction | equation | compartment | EC | gene rule | PMID
Undecaprenyl-diphospho-N-acetylmuramoyl-(N-acetylglucosamine)-L-alanyl-gamma-D-glutamyl-L-lysyl-D-alanyl-D-alanine:ammonia ligase (ADP-forming) | ATP + NH3 + Undecaprenyl-diphospho-N-acetylmuramoyl-(N-acetylglucosamine)-L-alanyl-gamma-D-glutamyl-L-lysyl-D-alanyl-D-alanine -> ADP + Phosphate + H+ + Undecaprenyl-diphospho-N-acetylmuramoyl-(N-acetylglucosamine)-L-alanyl-D-isoglutaminyl-L-lysyl-D-alanyl-D-alanine | cytosol | 6.3.5.- | bin9_SPAdes_re-assembly_contigs.fa_assembly.RAST.CDS.1593_mRNA and bin9_SPAdes_re-assembly_contigs.fa_assembly.RAST.CDS.1593 and bin9_SPAdes_re-assembly_contigs.fa_assembly.RAST.CDS.232 and bin9_SPAdes_re-assembly_contigs.fa_assembly.RAST.CDS.232_mRNA and bin9_SPAdes_re-assembly_contigs.fa_assembly.RAST.CDS.1639 and bin9_SPAdes_re-assembly_contigs.fa_assembly.RAST.CDS.1639_mRNA | -
Undecaprenyl-diphospho-N-acetylmuramoyl-(N-acetylglucosamine)- | ATP + NH3 + Undecaprenyl-diphospho-N-acetylmuramoyl--N-acetylglucosamine-L-ala-D-glu-meso-2-6-diaminopimeloyl-D-ala-D-ala -> ADP + Phosphate + H+ + Undecaprenyl-diphospho-N-acetylmuramoyl-(N-acetylglucosamine)-L-alanyl-D-glutaminyl-meso-2,6-diaminopimeloyl-D-alanyl-D-alanine | cytosol | 6.3.1.2 | bin9_SPAdes_re-assembly_contigs.fa_assembly.RAST.CDS.1593_mRNA and bin9_SPAdes_re-assembly_contigs.fa_assembly.RAST.CDS.1593 and bin9_SPAdes_re-assembly_contigs.fa_assembly.RAST.CDS.232 and bin9_SPAdes_re-assembly_contigs.fa_assembly.RAST.CDS.232_mRNA and bin9_SPAdes_re-assembly_contigs.fa_assembly.RAST.CDS.1639 and bin9_SPAdes_re-assembly_contigs.fa_assembly.RAST.CDS.1639_mRNA | -
Undecaprenyl-diphosphate phosphohydrolase | H2O + Bactoprenyl diphosphate -> Phosphate + 2 H+ + Undecaprenylphosphate | cytosol | 3.6.1.27 | bin9_SPAdes_re-assembly_contigs.fa_assembly.RAST.CDS.66 and bin9_SPAdes_re-assembly_contigs.fa_assembly.RAST.CDS.66_mRNA | -
UDPMurAc(oyl-L-Ala-D-gamma-Glu-L-Lys-D-Ala-D-Ala):undecaprenyl-phosphate phospho-N-acetylmuramoyl-pentapeptide-transferase | Undecaprenylphosphate + UDPMurAc(oyl-L-Ala-D-gamma-Glu-L-Lys-D-Ala-D-Ala) <-> UMP + MurAc(oyl-L-Ala-D-gamma-Glu-L-Lys-D-Ala-D-Ala)-diphospho- undecaprenol | cytosol | 2.7.8.13 | bin9_SPAdes_re-assembly_contigs.fa_assembly.RAST.CDS.543 and bin9_SPAdes_re-assembly_contigs.fa_assembly.RAST.CDS.543_mRNA | -
UDP-N-acetylmuramoyl-L-alanyl-gamma-D-glutamyl-meso-2,6-diaminopimeloyl-D-alanyl-D-alanine:undecaprenyl-phosphate phospho-N-acetylmuramoyl-pentapeptide-transferase | Undecaprenylphosphate + UDP-N-acetylmuramoyl-L-alanyl-D-glutamyl-6-carboxy-L-lysyl-D-alanyl- D-alanine <-> UMP + Undecaprenyl-diphospho-N-acetylmuramoyl-L-alanyl-D-glutamyl-meso-2-6-diaminopimeloyl-D-alanyl-D-alanine | cytosol | 2.7.8.13 | bin9_SPAdes_re-assembly_contigs.fa_assembly.RAST.CDS.543 and bin9_SPAdes_re-assembly_contigs.fa_assembly.RAST.CDS.543_mRNA | -

Genes: bin9_SPAdes_re-assembly_contigs.fa_assembly.RAST.CDS.543, bin9_SPAdes_re-assembly_contigs.fa_assembly.RAST.CDS.543_mRNA, bin9_SPAdes_re-assembly_contigs.fa_assembly.RAST.CDS.1593_mRNA, bin9_SPAdes_re-assembly_contigs.fa_assembly.RAST.CDS.1593, bin9_SPAdes_re-assembly_contigs.fa_assembly.RAST.CDS.232, bin9_SPAdes_re-assembly_contigs.fa_assembly.RAST.CDS.232_mRNA, bin9_SPAdes_re-assembly_contigs.fa_assembly.RAST.CDS.1639, bin9_SPAdes_re-assembly_contigs.fa_assembly.RAST.CDS.1639_mRNA, bin9_SPAdes_re-assembly_contigs.fa_assembly.RAST.CDS.66, bin9_SPAdes_re-assembly_contigs.fa_assembly.RAST.CDS.66_mRNA